superpathway of glyoxylate cycle and fatty acid degradation in an organism or community that the file does not name
Subsystem of ec042 (PaulineGHG/aucomana), a genome-scale metabolic model of an organism or community that the file does not name. It holds 4 reactions and 19 genes.

reaction | equation | compartment | EC | gene rule | PMID
fumarate hydratase class I, anaerobic | (S)-malate ⇌ H2O + fumarate | cytosol | - | (EC042_1780) or (EC042_1779) or (EC042_4487) or (EC042_0749) | -
fumarate reductase | an electron-transfer quinone + succinate ⇌ an electron-transfer quinol + fumarate | cytosol | - | (EC042_4629) or (EC042_4630) or (EC042_0742) or (EC042_0741) or (EC042_0111) or (EC042_0739) or (EC042_4627) or (EC042_0740) or (EC042_4628) | -
NAD-dependent malic enzyme | (S)-malate + NAD+ ⇌ H+ + oxaloacetate + NADH | cytosol | - | (EC042_3521) or (EC042_1612) or (EC042_2451) or (EC042_0891) or (EC042_3881) | -
phosphoenolpyruvate carboxykinase [ATP] | oxaloacetate + ATP → phosphoenolpyruvate + ADP + CO2 | cytosol | - | EC042_3664 | -